NAD metabolism in Escherichia coli Xuzhou21
Subsystem of AGORA2 Escherichia coli Xuzhou21, a genome-scale metabolic model of Escherichia coli Xuzhou21, version 2.01. It holds 18 reactions and 16 genes.

reaction | equation | compartment | EC | gene rule | PMID
ASPO1: L-aspartate oxidase | L-aspartate + H2O + O2 -> Hydrogen peroxide + Ammonium + Oxaloacetate | cytosol | 1.4.3.16 | CDCO157_RS17355 | -
ASPO5: L-aspartate oxidase | L-aspartate + Fumarate -> H+ + Iminoaspartate + Succinate | cytosol | 1.4.3.16 | - | -
QULNS: quinolinate synthase | Dihydroxyacetone phosphate + Iminoaspartate -> 2 H2O + phosphate + quinolinate(2-) | cytosol | 4.1.99.- | 741093.3.801.peg | -
NNDPR: Nicotinate-Nucleotide Diphosphorylase (Carboxylating) | 2 H+ + 5-Phospho-alpha-D-ribose 1-diphosphate + quinolinate(2-) -> CO2 + Nicotinate D-ribonucleotide + Diphosphate | cytosol | 2.4.2.19 | 741093.3.107.peg | -
NNATr: Nicotinate-Nucleotide Adenylyltransferase | ATP + H+ + Nicotinate D-ribonucleotide -> Deamino-NAD+ + Diphosphate | cytosol | 2.7.7.1, 2.7.7.18 | 741093.3.693.peg | -
NADS1: NAD synthase (nh3) | ATP + Deamino-NAD+ + Ammonium -> AMP + H+ + NAD+ + Diphosphate | cytosol | 6.3.1.5, 6.3.5.1 | 741093.3.2426.peg | -
NNDMBRT: Nicotinate-nucleotide dimethylbenzimidazole phosphoribosyltransferase | 5,6-Dimethylbenzimidazole + Nicotinate D-ribonucleotide -> N1-(5-Phospho-alpha-D-ribosyl)-5,6-dimethylbenzimidazole + H+ + Nicotinate | cytosol | 2.4.2.21 | CDCO157_RS13960 | -
NAPRT: NAPRTase | H+ + Nicotinate + 5-Phospho-alpha-D-ribose 1-diphosphate -> Nicotinate D-ribonucleotide + Diphosphate | cytosol | 2.4.2.11 | CDCO157_RS05325 | -
NT5C: Nicotinate D-Ribonucleotide Phosphohydrolase | H2O + Nicotinate D-ribonucleotide -> Nicotinate D-ribonucleoside + phosphate | cytosol | 3.1.3.-, 3.1.3.5 | CDCO157_RS02755 | -
NP1_r: nucleotide phosphatase | H+ + Nicotinate + alpha-D-Ribose 1-phosphate <-> Nicotinate D-ribonucleoside + phosphate | cytosol | 2.4.2.1 | CDCO157_RS27385 | -
ASPO6: L-aspartate oxidase | L-aspartate + O2 -> Hydrogen peroxide + H+ + Iminoaspartate | cytosol | 1.4.3.16 | 741093.3.3438.peg | -
NADK: NAD Kinase | ATP + NAD+ -> ADP + H+ + NADP+ | cytosol | 2.7.1.23 | CDCO157_RS17560 | -
NADK2: NAD kinase (dTTP) | dTTP + NAD+ -> dTDP + H+ + NADP+ | cytosol | 2.7.1.23 | CDCO157_RS17560 | -
NMNAT: nicotinamide-nucleotide adenylyltransferase | ATP + H+ + NMN -> NAD+ + Diphosphate | cytosol | 2.7.7.1, 2.7.7.18 | CDCO157_RS27415 | -
NMNPH: NMN phosphatase | ADP + H+ + NMN -> ATP + N-Ribosylnicotinamide | cytosol | 3.1.3.2 | CDCO157_RS27415 | -
PNP: Purine-Nucleoside Phosphorylase | phosphate + N-Ribosylnicotinamide <-> H+ + Nicotinamide + alpha-D-Ribose 1-phosphate | cytosol | 2.4.2.-, 2.4.2.1 | CDCO157_RS27385 | -
NNAM: nicotinamidase | H2O + Nicotinamide -> Nicotinate + Ammonium | cytosol | 3.5.1.19 | CDCO157_RS12485 | -
THD1: NAD(P) transhydrogenase (B-specific) | NAD+ + NADPH <-> NADH + NADP+ | cytosol | 1.6.1.1 | CDCO157_RS25175 or CDCO157_RS11610 or CDCO157_RS11605 | -

Genes: CDCO157_RS17355, 741093.3.3438.peg, CDCO157_RS17560, 741093.3.2426.peg, CDCO157_RS05325, CDCO157_RS27415, CDCO157_RS12485, 741093.3.693.peg, CDCO157_RS13960, 741093.3.107.peg, CDCO157_RS27385, CDCO157_RS02755, 741093.3.801.peg, CDCO157_RS25175, CDCO157_RS11610, CDCO157_RS11605